Path2Models BMID000000141676: Starch and sucrose metabolism
Organism: Pasteurella multocida (strain Pm70)
17 reactions and 15 genes.
The model assigns no subsystems; reactions are grouped by the KEGG pathway of their KEGG reaction, so a group may be only a fragment of its pathway. Arrows are two-way because the pipeline did not curate directions.

1. alpha-D-Glucose 6-phosphate ketol-isomerase, EC 5.3.1.9
   beta-D-fructofuranose 6-phosphate(2-) <=> alpha-D-glucose 6-phosphate(2-)  (intracellular)
   Genes: PM0416
   KEGG R02740

2. Sucrose 6-phosphate fructohydrolase, EC 3.2.1.26, 3.2.1.-
   H2O + Sucrose 6-phosphate <=> beta-D-fructofuranose + alpha-D-glucose 6-phosphate(2-)  (intracellular)
   Genes: PM1848
   KEGG R03921

3. ATP:D-fructose 6-phosphotransferase, EC 2.7.1.1, 2.7.1.4
   H(+) + ADP + beta-D-fructofuranose 6-phosphate(2-) <=> beta-D-fructofuranose + ATP  (intracellular)
   Genes: PM1375 or PM1849
   KEGG R00760, R00867

4. sucrose alpha-glucohydrolase, EC 3.2.1.20, 3.2.1.21, 3.2.1.22, 3.2.1.26, 3.2.1.48
   sucrose + H2O <=> beta-D-fructofuranose + alpha-D-glucose  (intracellular)
   Genes: PM1848
   KEGG R00802, R06088

5. maltose glucohydrolase, EC 3.2.1.20
   maltose + H2O <=> 2 alpha-D-glucose  (intracellular)
   Genes: PM0540
   KEGG R00028, R06084

6. UDP-glucose:NAD+ 6-oxidoreductase, EC 1.1.1.22
   H2O + UDP-D-glucose(2-) + 2 NAD(+) <=> 3 H(+) + 2 NADH(2-) + UDP-alpha-D-glucuronate(3-)  (intracellular)
   Genes: PM0776
   KEGG R00286

7. UDP-glucose glucophosphohydrolase, EC 3.6.1.45, 3.6.1.8, 3.6.1.9
   H2O + UDP-D-glucose(2-) <=> 2 H(+) + UMP(2-) + alpha-D-glucose 1-phosphate(2-)  (intracellular)
   Genes: PM1285
   KEGG R00287

8. UTP:alpha-D-glucose-1-phosphate uridylyltransferase, EC 2.7.7.9
   H(+) + diphosphate(3-) + UDP-D-glucose(2-) <=> H(+) + UTP (3-) + alpha-D-glucose 1-phosphate(2-)  (intracellular)
   Genes: PM1289
   KEGG R00289

9. ATP:alpha-D-glucose-1-phosphate adenylyltransferase, EC 2.7.7.27
   H(+) + ATP + alpha-D-glucose 1-phosphate(2-) <=> diphosphate(3-) + ADP-D-glucose  (intracellular)
   Genes: PM0543
   KEGG R00948

10. ADP-glucose:1,4-alpha-D-glucan 4-alpha-D-glucosyltransferase, EC 2.4.1.21
   linear maltodextrin + ADP <=> ADP-D-glucose + linear maltodextrin  (intracellular)
   Genes: PM0544
   KEGG R02421, R06049

11. 1,4-alpha-D-Glucan:1,4-alpha-D-glucan 6-alpha-D-(1,4-alpha-D-glucano)-transferase, EC 2.4.1.18
   linear maltodextrin <=> starch  (intracellular)
   Genes: PM0541
   KEGG R02110, R06186

12. 1,4-alpha-D-Glucan:orthophosphate alpha-D-glucosyltransferase, EC 2.4.1.1
   linear maltodextrin + alpha-D-glucose 1-phosphate(2-) <=> starch + phosphate  (intracellular)
   Genes: PM0545
   KEGG R02111, R06185

13. R09995
   alpha,alpha-trehalose <=> starch  (intracellular)
   Genes: PM0542
   KEGG R09995

14. 1,4-alpha-D-Glucan:1,4-alpha-D-glucan 4-alpha-D-glycosyltransferase, EC 2.4.1.25
   maltose <=> D-glucopyranose + linear maltodextrin  (intracellular)
   Genes: PM0540
   KEGG R05196, R06069

15. protein-Npi-phospho-L-histidine:sugar phosphotransferase, EC 2.7.1.69
   2 H(+) + Sucrose 6-phosphate + Protein histidine <=> sucrose + Protein N(pi)-phospho-L-histidine  (intracellular)
   Genes: PM1846
   KEGG R00811

16. R02780, EC 2.7.1.69
   2 H(+) + alpha,alpha-trehalose 6-phosphate(2-) + Protein histidine <=> alpha,alpha-trehalose + Protein N(pi)-phospho-L-histidine  (intracellular)
   Genes: PM0896
   KEGG R02780, R06229

17. Protein-N(pai)-phosphohistidine:sugar N(pai)-phosphotransferase, EC 2.7.1.69
   2 H(+) + maltose 6'-phosphate(2-) + Protein histidine <=> maltose + Protein N(pi)-phospho-L-histidine  (intracellular)
   Genes: PM0896
   KEGG R04111, R06236

Genes: PM0416, PM1289, PM0776, PM1375, PM1849, PM1285, PM1848, PM1846, PM0543, PM0541, PM0545, PM0540, PM0544, PM0896, PM0542